formate assimilation into 5,10-methylenetetrahydrofolate in Edwardsiella tarda
Subsystem of Generated by homology with MetaCyc database (JunGeng/Microbiota-D3), a genome-scale metabolic model of Edwardsiella tarda. It holds 3 reactions and 2 genes.

- ATP + formate + H4PteGlun ⇌ ADP + FORMYL-THF-GLU-N + phosphate in the system. formate--tetrahydrofolate ligase;formate:tetrahydrofolate ligase;formyltetrahydrofolate synthetase;formate:tetrahydropteroylpolyglutamate ligase;formate-tetrahydrofolate ligase (EC 6.3.4.3), encoded by K8O98_RS10265 [WP_005293757.1].
- 5-10-METHENYL-THF-GLU-N + H2O ⇌ FORMYL-THF-GLU-N + H+ in the system. methenyl tetrahydrofolate cyclohydrolase;methenyltetrahydrofolate cyclohydrolase;5,10-methenyltetrahydrofolate 5-hydrolase (decyclizing);5,10-methenyl-tetrahydropteroyl-[gamma-Glu] 5-hydrolase (decyclizing) (EC 3.5.4.9), encoded by K8O98_RS10265 [WP_005293757.1] or folD [WP_005295193.1].
- (-)CH2H4folate + NADP+ ⇌ 5-10-METHENYL-THF-GLU-N + NADPH in the system. NADP-dependent methylene tetrahydrofolate dehydrogenase;NADP+-dependent methylenetetrahydrofolate dehydrogenase;NADP-dependent methylenetetrahydrofolate dehydrogenase;5,10-methylenetetrahydrofolate:NADP+ oxidoreductase (EC 1.5.1.5), encoded by K8O98_RS10265 [WP_005293757.1] or folD [WP_005295193.1].